AGORA2 Escherichia coli E24377A: Pyrimidine synthesis
Organism: Escherichia coli E24377A
23 reactions and 21 genes.

1. Carbamoyl-Phosphate Synthase (Glutamine-Hydrolysing) (CBPS), EC 6.3.5.5
   2 ATP + L-glutamine + H2O + Bicarbonate -> 2 ADP + Carbamoyl phosphate + L-glutamate + 2 H+ + phosphate  (cytosol)
   Genes: 331111.12.362_4.peg or 331111.12.363_1.peg

2. aspartate carbamoyltransferase (ASPCT), EC 2.1.3.2
   L-aspartate + Carbamoyl phosphate -> N-Carbamoyl-L-aspartate + H+ + phosphate  (cytosol)
   Genes: 331111.12.5016_5.peg

3. Dihydroorotase (DHORTS), EC 3.5.2.3
   (S)-dihydroorotate + H2O <-> N-Carbamoyl-L-aspartate + H+  (cytosol)
   Genes: 331111.12.1472_6.peg

4. CTP Synthase (Glutamine) (CTPS2), EC 6.3.4.2
   ATP + L-glutamine + H2O + UTP -> ADP + CTP + L-glutamate + 2 H+ + phosphate  (cytosol)
   Genes: 331111.12.3364_19.peg

5. dihydoorotic acid dehydrogenase (quinone8) (DHORD2), EC 1.3.5.2
   (S)-dihydroorotate + Ubiquinone-8 -> Orotate + Ubiquinol-8  (cytosol)
   Genes: 331111.12.1348_12.peg

6. Orotidine-5-phosphate pyrophosphate phosphoribosyltransferase (OROTPT), EC 2.4.2.10
   Orotate + 5-Phospho-alpha-D-ribose 1-diphosphate -> Orotidine 5-phosphate + Diphosphate  (cytosol)
   Genes: 331111.12.4384_13.peg

7. Orotidine-5-Phosphate Decarboxylase (OMPDC), EC 4.1.1.23
   H+ + Orotidine 5-phosphate -> CO2 + UMP  (cytosol)
   Genes: 331111.12.1771_14.peg

8. dihydroorotic acid (menaquinone-8) (DHORD5), EC 1.3.5.2
   (S)-dihydroorotate + Menaquinone 8 -> Menaquinol 8 + Orotate  (cytosol)
   Genes: 331111.12.1348_12.peg

9. Uridine Kinase (ATP:Uridine) (URIK1), EC 2.7.1.213, 2.7.1.48
   ATP + Uridine -> ADP + H+ + UMP  (cytosol)
   Genes: ECE24377A_RS13415 or WP_001295424.1 or (ECE24377A_RS17180 or WP_000808376.1)

10. cytidine kinase (dCTP:Cytidine) (URIK10), EC 2.7.1.48
   Cytidine + dCTP -> CMP + dCDP + H+  (cytosol)
   Genes: ECE24377A_RS13415 or (WP_000808376.1 or ECE24377A_RS17180)

11. cytidine kinase (dUTP:Cytidine) (URIK11), EC 2.7.1.48
   Cytidine + dUTP -> CMP + dUDP + H+  (cytosol)
   Genes: ECE24377A_RS13415 or (ECE24377A_RS17180 or WP_000808376.1)

12. cytidine kinase (dATP:Cytidine) (URIK12), EC 2.7.1.48
   Cytidine + dATP -> CMP + dADP + H+  (cytosol)
   Genes: ECE24377A_RS13415 or (WP_000808376.1 or ECE24377A_RS17180)

13. cytidine kinase (dGTP:Cytidine) (URIK13), EC 2.7.1.48
   Cytidine + dGTP -> CMP + dGDP + H+  (cytosol)
   Genes: ECE24377A_RS13415 or (WP_000808376.1 or ECE24377A_RS17180)

14. cytidine kinase (dTTP:Cytidine) (URIK14), EC 2.7.1.48
   Cytidine + dTTP -> CMP + dTDP + H+  (cytosol)
   Genes: ECE24377A_RS13415 or (ECE24377A_RS17180 or WP_000808376.1)

15. uridine kinase (GTP:Uridine) (URIK2), EC 2.7.1.48
   GTP + Uridine -> GDP + H+ + UMP  (cytosol)
   Genes: ECE24377A_RS13415 or WP_001295424.1 or (ECE24377A_RS17180 or WP_000808376.1)

16. uridine kinase (ITP:Uridine) (URIK3), EC 2.7.1.48
   ITP(3-) + Uridine -> H+ + IDP(3-) + UMP  (cytosol)
   Genes: ECE24377A_RS13415 or WP_001295424.1 or (WP_000808376.1 or ECE24377A_RS17180)

17. uridine kinase (UTP:Uridine) (URIK4), EC 2.7.1.48
   Uridine + UTP -> H+ + UDP + UMP  (cytosol)
   Genes: ECE24377A_RS13415 or (WP_000808376.1 or ECE24377A_RS17180)

18. uridine kinase (dCTP:Uridine) (URIK5), EC 2.7.1.48
   dCTP + Uridine -> dCDP + H+ + UMP  (cytosol)
   Genes: ECE24377A_RS13415 or (WP_000808376.1 or ECE24377A_RS17180)

19. uridine kinase (dUTP:Uridine) (URIK6), EC 2.7.1.48
   dUTP + Uridine -> dUDP + H+ + UMP  (cytosol)
   Genes: ECE24377A_RS13415 or (ECE24377A_RS17180 or WP_000808376.1)

20. uridine kinase (dATP:Uridine) (URIK7), EC 2.7.1.48
   dATP + Uridine -> dADP + H+ + UMP  (cytosol)
   Genes: ECE24377A_RS13415 or (ECE24377A_RS17180 or WP_000808376.1)

21. uridine kinase (dGTP:Uridine) (URIK8), EC 2.7.1.48
   dGTP + Uridine -> dGDP + H+ + UMP  (cytosol)
   Genes: ECE24377A_RS13415 or (ECE24377A_RS17180 or WP_000808376.1)

22. uridine kinase (dTTP:Uridine) (URIK9), EC 2.7.1.48
   dTTP + Uridine -> dTDP + H+ + UMP  (cytosol)
   Genes: ECE24377A_RS13415 or (WP_000808376.1 or ECE24377A_RS17180)

23. yUMP synthetase (YUMPS), EC 4.2.1.70
   alpha-D-Ribose 5-phosphate + uracil <-> H2O + Pseudouridine 5-phosphate  (cytosol)
   Genes: (ECE24377A_RS19810 and ECE24377A_RS14680) or (ECE24377A_RS08915 and ECE24377A_RS08030 and (WP_000846343.1 or ECE24377A_RS07535) and ECE24377A_RS16020 and ECE24377A_RS01930 and ECE24377A_RS14045)